Nucleotide salvage pathway in Escherichia coli ABU 83972
Subsystem of AGORA2 Escherichia coli ABU 83972, a genome-scale metabolic model of Escherichia coli ABU 83972, version 2.01. It holds 4 reactions and 6 genes.

1. Adenine Phosphoribosyltransferase (ADPT), EC 2.4.2.7, 2.4.2.8
   Adenine + 5-Phospho-alpha-D-ribose 1-diphosphate -> AMP + Diphosphate  (cytosol)
   Genes: WP_000127356.1 or ECABU_RS02750

2. Guanine Phosphoribosyltransferase (GUAPRT), EC 2.4.2.22, 2.4.2.7, 2.4.2.8
   Guanine + 5-Phospho-alpha-D-ribose 1-diphosphate -> GMP + Diphosphate  (cytosol)
   Genes: ECABU_RS00700 or ECABU_RS01695

3. Hypoxanthine Phosphoribosyltransferase (Hypoxanthine) (HXPRT), EC 2.4.2.8
   Hypoxanthine + 5-Phospho-alpha-D-ribose 1-diphosphate -> IMP + Diphosphate  (cytosol)
   Genes: ECABU_RS00700

4. uracil phosphoribosyltransferase (UPPRT), EC 2.4.2.9
   5-Phospho-alpha-D-ribose 1-diphosphate + uracil -> Diphosphate + UMP  (cytosol)
   Genes: unknown gene and (ECABU_RS14175 or WP_001295473.1)

Genes: WP_000127356.1, ECABU_RS02750, ECABU_RS00700, ECABU_RS01695, ECABU_RS14175, WP_001295473.1